Pathway: Viral life cycle - HIV-1 - Proteus sp. NMG38-2
KEGG pathway pron03250
Organism: Proteus sp. NMG38-2 (Prokaryotes > Bacteria > Enterobacteria > Proteus)
Genes are placed on KEGG's reference pathway by orthology. The organism may not use every step.
Only part of this genome's gene assignments is listed here.
Class: Genetic Information Processing > Information processing in viruses

## Genes
* ppiA (LG402_19140): peptidyl-prolyl cis-trans isomerase A (cyclophilin A) [K03767; EC 5.2.1.8]
